A KEGG organism pathway
Organism: Klebsiella pneumoniae subsp. pneumoniae KPR0928 (Prokaryotes > Bacteria > Enterobacteria > Klebsiella)
Derived from the reference map by orthology, which does not show that the pathway is active here.

Reaction sequence 1:
Step 1: Pyruvate + Thiamin diphosphate => 2-(alpha-Hydroxyethyl)thiamine diphosphate. Pyruvate + Thiamin diphosphate <=> 2-(alpha-Hydroxyethyl)thiamine diphosphate + CO2 (R00014, EC 1.2.4.1). Catalysed by pyruvate dehydrogenase E1 component: aceE (KPR0928_04225).
Step 2: 2-(alpha-Hydroxyethyl)thiamine diphosphate + Enzyme N6-(lipoyl)lysine <=> [Dihydrolipoyllysine-residue acetyltransferase] S-acetyldihydrolipoyllysine + Thiamin diphosphate (R03270, EC 1.2.4.1). Catalysed by pyruvate dehydrogenase E1 component: aceE.
Step 3: [Dihydrolipoyllysine-residue acetyltransferase] S-acetyldihydrolipoyllysine => Acetyl-CoA + Enzyme N6-(dihydrolipoyl)lysine. Acetyl-CoA + Enzyme N6-(dihydrolipoyl)lysine <=> CoA + [Dihydrolipoyllysine-residue acetyltransferase] S-acetyldihydrolipoyllysine (R02569, EC 2.3.1.12). Catalysed by pyruvate dehydrogenase E2 component (dihydrolipoyllysine-residue acetyltransferase): aceF (KPR0928_04230).
  Alternative to steps 1-3: Pyruvate => Acetyl-CoA. Pyruvate + CoA + NAD+ <=> Acetyl-CoA + CO2 + NADH + H+ (R00209, EC 1.2.1.104). Catalysed by pyruvate dehydrogenase E1 component: aceE; dihydrolipoyl dehydrogenase: KPR0928_04235; pyruvate dehydrogenase E2 component (dihydrolipoyllysine-residue acetyltransferase): aceF. Alternatively: 2 Reduced ferredoxin + Acetyl-CoA + CO2 + 2 H+ <=> 2 Oxidized ferredoxin + Pyruvate + CoA (R01196, EC 1.2.7.1). Catalysed by pyruvate-ferredoxin/flavodoxin oxidoreductase: KPR0928_11800. Alternatively: Pyruvate + CoA + Oxidized flavodoxin <=> Acetyl-CoA + CO2 + Reduced flavodoxin (R10866, EC 1.2.8.1). Catalysed by pyruvate-ferredoxin/flavodoxin oxidoreductase: KPR0928_11800.
Step 4: Enzyme N6-(dihydrolipoyl)lysine <=> Enzyme N6-(lipoyl)lysine. Enzyme N6-(dihydrolipoyl)lysine + NAD+ <=> Enzyme N6-(lipoyl)lysine + NADH + H+ (R07618, EC 1.8.1.4). Catalysed by dihydrolipoyl dehydrogenase: KPR0928_04235.

Reaction sequence 2:
Step 1: Octanoyl-[acp] => [Lipoyl-carrier protein E2]-N6-octanoyl-L-lysine. Octanoyl-[acp] + Lipoyl-carrier protein E2 <=> [Lipoyl-carrier protein E2]-N6-octanoyl-L-lysine + Acyl-carrier protein (R12427, EC 2.3.1.181). Catalysed by lipoyl(octanoyl) transferase: KPR0928_07395.
Step 2: [Lipoyl-carrier protein E2]-N6-octanoyl-L-lysine => Enzyme N6-(dihydrolipoyl)lysine. [Lipoyl-carrier protein E2]-N6-octanoyl-L-lysine + [Fe-S] cluster scaffold protein carrying a [4Fe-4S]2+ cluster + 2 S-Adenosyl-L-methionine + 2 Reduced [2Fe-2S] ferredoxin + 8 H+ <=> Enzyme N6-(dihydrolipoyl)lysine + [Fe-S] cluster scaffold protein + 2 Hydrogen sulfide + 4 Fe2+ + 2 L-Methionine + 2 5'-Deoxyadenosine + 2 Oxidized [2Fe-2S] ferredoxin (R12423, EC 2.8.1.8). Catalysed by lipoyl synthase: KPR0928_07385.
Step 3: From the substrate of step 1: Octanoyl-[acp] => [Glycine cleavage system H]-N6-octanoyl-L-lysine. Octanoyl-[acp] + Glycine cleavage system H <=> [Glycine cleavage system H]-N6-octanoyl-L-lysine + Acyl-carrier protein (R12428, EC 2.3.1.181). Catalysed by lipoyl(octanoyl) transferase: KPR0928_07395.
Step 4: [Glycine cleavage system H]-N6-octanoyl-L-lysine => Dihydrolipoylprotein. [Glycine cleavage system H]-N6-octanoyl-L-lysine + [Fe-S] cluster scaffold protein carrying a [4Fe-4S]2+ cluster + 2 S-Adenosyl-L-methionine + 2 Reduced [2Fe-2S] ferredoxin + 8 H+ <=> Dihydrolipoylprotein + [Fe-S] cluster scaffold protein + 2 Hydrogen sulfide + 4 Fe2+ + 2 L-Methionine + 2 5'-Deoxyadenosine + 2 Oxidized [2Fe-2S] ferredoxin (R12424, EC 2.8.1.8). Catalysed by lipoyl synthase: KPR0928_07385.

Reaction sequence 3:
Step 1: Glycine + Lipoylprotein <=> [Protein]-S8-aminomethyldihydrolipoyllysine + CO2 (R03425, EC 1.4.4.2). Catalysed by glycine cleavage system P protein (glycine dehydrogenase): KPR0928_21450.
Step 2: [Protein]-S8-aminomethyldihydrolipoyllysine + Tetrahydrofolate <=> Dihydrolipoylprotein + 5,10-Methylenetetrahydrofolate + Ammonia (R04125, EC 2.1.2.10). Catalysed by glycine cleavage system T protein (aminomethyltransferase): gcvT (KPR0928_21460).
Step 3: Dihydrolipoylprotein <=> Lipoylprotein. Dihydrolipoylprotein + NAD+ <=> Lipoylprotein + NADH + H+ (R03815, EC 1.8.1.4). Catalysed by dihydrolipoyl dehydrogenase: KPR0928_04235.
Step 4: From the substrate of step 2: Glycine + Tetrahydrofolate => Ammonia + 5,10-Methylenetetrahydrofolate. Glycine + Tetrahydrofolate + NAD+ <=> 5,10-Methylenetetrahydrofolate + Ammonia + CO2 + NADH + H+ (R01221, EC 1.4.1.27). Catalysed by glycine cleavage system P protein (glycine dehydrogenase): KPR0928_21450; dihydrolipoyl dehydrogenase: KPR0928_04235; glycine cleavage system T protein (aminomethyltransferase): gcvT; glycine cleavage system H protein: KPR0928_21455.

Further reactions:
  2-Oxoglutarate + Thiamin diphosphate => 3-Carboxy-1-hydroxypropyl-ThPP. 2-Oxoglutarate + Thiamin diphosphate <=> 3-Carboxy-1-hydroxypropyl-ThPP + CO2 (R00621, EC 1.2.4.2). Catalysed by 2-oxoglutarate dehydrogenase E1 component: KPR0928_07760.
  3-Carboxy-1-hydroxypropyl-ThPP + Enzyme N6-(lipoyl)lysine <=> [Dihydrolipoyllysine-residue succinyltransferase] S-succinyldihydrolipoyllysine + Thiamin diphosphate (R03316, EC 1.2.4.2). Catalysed by 2-oxoglutarate dehydrogenase E1 component: KPR0928_07760.
  [Dihydrolipoyllysine-residue succinyltransferase] S-glutaryldihydrolipoyllysine => Enzyme N6-(dihydrolipoyl)lysine + Glutaryl-CoA. Glutaryl-CoA + Enzyme N6-(dihydrolipoyl)lysine <=> CoA + [Dihydrolipoyllysine-residue succinyltransferase] S-glutaryldihydrolipoyllysine (R02571, EC 2.3.1.61). Catalysed by 2-oxoglutarate dehydrogenase E2 component (dihydrolipoamide succinyltransferase): KPR0928_07765.
  [Dihydrolipoyllysine-residue succinyltransferase] S-succinyldihydrolipoyllysine => Succinyl-CoA + Enzyme N6-(dihydrolipoyl)lysine. Succinyl-CoA + Enzyme N6-(dihydrolipoyl)lysine <=> CoA + [Dihydrolipoyllysine-residue succinyltransferase] S-succinyldihydrolipoyllysine (R02570, EC 2.3.1.61). Catalysed by 2-oxoglutarate dehydrogenase E2 component (dihydrolipoamide succinyltransferase): KPR0928_07765.
  (R)-Lipoate => Lipoyl-AMP. ATP + (R)-Lipoate <=> Diphosphate + Lipoyl-AMP (R07770, EC 6.3.1.20). Catalysed by lipoate---protein ligase: lplA (KPR0928_03550).
  Octanoic acid => [Lipoyl-carrier protein E2]-N6-octanoyl-L-lysine. ATP + Octanoic acid + Lipoyl-carrier protein E2 <=> [Lipoyl-carrier protein E2]-N6-octanoyl-L-lysine + AMP + Diphosphate (R12429, EC 6.3.1.20). Catalysed by lipoate---protein ligase: lplA.
  (R)-Lipoate => Lipoylprotein. ATP + (R)-Lipoate + Glycine cleavage system H <=> Lipoylprotein + AMP + Diphosphate (R12433, EC 6.3.1.20). Catalysed by lipoate---protein ligase: lplA.
  Dihydrolipoate => Dihydrolipoyl-AMP. ATP + Dihydrolipoate <=> Dihydrolipoyl-AMP + Diphosphate (R12434). Catalysed by lipoate---protein ligase: lplA.
  (R)-Lipoate => Enzyme N6-(lipoyl)lysine. ATP + (R)-Lipoate + Lipoyl-carrier protein E2 <=> Enzyme N6-(lipoyl)lysine + AMP + Diphosphate (R12449, EC 6.3.1.20). Catalysed by lipoate---protein ligase: lplA.

This pathway is Lipoic acid metabolism - Klebsiella pneumoniae subsp. pneumoniae KPR0928.
KEGG pathway kpq00785
Class: Metabolism > Metabolism of cofactors and vitamins

Modules complete in this genome:
  Glycine cleavage system (M00621)
  Pyruvate oxidation, pyruvate => acetyl-CoA (M00307)
  Lipoic acid biosynthesis, plants and bacteria, octanoyl-ACP => dihydrolipoyl-E2/H (M00881)
